AGORA 1.03 Aneurinibacillus aneurinilyticus ATCC 12856: Fatty acid synthesis (part 1 of 2)
Organism: Aneurinibacillus aneurinilyticus ATCC 12856
129 reactions and 62 genes.

1. 3-oxoacyl-[acyl-carrier-protein] synthase (n-C12:1), EC 2.3.1.41
   cis-dec-3-enoyl-[acyl-carrier protein] (n-C10:1) + proton + Malonyl-[acyl-carrier protein] → 3-oxo-cis-dodec-5-enoyl-[acyl-carrier protein] + acyl carrier protein + carbon dioxide  (cytosol)

2. acyl-[acyl-carrier-protein] synthetase  (n-C12:0), EC 6.2.1.
   acyl carrier protein + ATP + laurate → AMP + Dodecanoyl-ACP (n-C12:0ACP) + Diphosphate  (cytosol)

3. 3-oxoacyl-[acyl-carrier-protein] synthase (n-C14:0), EC 2.3.1.86
   Dodecanoyl-ACP (n-C12:0ACP) + proton + Malonyl-[acyl-carrier protein] → 3-Oxotetradecanoyl-[acyl-carrier protein] + acyl carrier protein + carbon dioxide  (cytosol)
   Genes: ((g.216026.CDS.676 or g.216026.CDS.2652 or g.216026.CDS.1833) and (g.216026.CDS.2766 or g.216026.CDS.1203 or g.216026.CDS.1012 or g.216026.CDS.1687)) or g.216026.CDS.3823

4. 3-oxoacyl-[acyl-carrier-protein] reductase (n-C14:0), EC 1.1.1.100, 2.3.1.-, 2.3.1.85
   3-Oxotetradecanoyl-[acyl-carrier protein] + proton + Nicotinamide adenine dinucleotide phosphate - reduced ⇌ (R)-3-Hydroxytetradecanoyl-[acyl-carrier protein] + Nicotinamide adenine dinucleotide phosphate  (cytosol)
   Genes: g.216026.CDS.2071 or g.216026.CDS.746 or g.216026.CDS.1998 or g.216026.CDS.1045 or g.216026.CDS.1447 or g.216026.CDS.4218 or g.216026.CDS.1936 or g.216026.CDS.3924 or g.216026.CDS.1063 or g.216026.CDS.698 or g.216026.CDS.1875 or g.216026.CDS.4200 or g.216026.CDS.3665 or g.216026.CDS.5462 or g.216026.CDS.2178 or g.216026.CDS.323

5. 2-methylpropionyl-ACPmalonyl-[acyl-carrier-protein] C-acyltransferase (decarboxylating)
   2-methylpropionyl-ACP,isobutyryl-ACP + proton + Malonyl-[acyl-carrier protein] → 4-methyl-3-oxo-pentanoyl-ACP + acyl carrier protein + carbon dioxide  (cytosol)
   Genes: (g.216026.CDS.1203 or g.216026.CDS.2766 or g.216026.CDS.1012 or g.216026.CDS.1687) and (g.216026.CDS.2652 or g.216026.CDS.676 or g.216026.CDS.1833)

6. 4-methyl-3-oxo-pentanoyl-ACPNADP+ oxidoreductase
   4-methyl-3-oxo-pentanoyl-ACP + proton + Nicotinamide adenine dinucleotide phosphate - reduced ⇌ 4-methyl-3-hydroxy-pentanoyl-ACP + Nicotinamide adenine dinucleotide phosphate  (cytosol)
   Genes: g.216026.CDS.1045 or g.216026.CDS.1998 or g.216026.CDS.4218 or g.216026.CDS.1447 or g.216026.CDS.746 or g.216026.CDS.2071 or g.216026.CDS.5462 or g.216026.CDS.3665 or g.216026.CDS.4200 or g.216026.CDS.1875 or g.216026.CDS.698 or g.216026.CDS.323 or g.216026.CDS.2178 or g.216026.CDS.1936 or g.216026.CDS.1063 or g.216026.CDS.3924

7. 3-methylbutanoyl-ACPmalonyl-[acyl-carrier-protein] C-acyltransferase (decarboxylating)
   3-methylbutanoyl-ACP,isovaleryl-ACP + proton + Malonyl-[acyl-carrier protein] → 5-methyl-3-oxo-hexanoyl-ACP + acyl carrier protein + carbon dioxide  (cytosol)
   Genes: (g.216026.CDS.2652 or g.216026.CDS.676 or g.216026.CDS.1833) and (g.216026.CDS.1203 or g.216026.CDS.2766 or g.216026.CDS.1012 or g.216026.CDS.1687)

8. 5-methyl-3-oxo-hexanoyl-ACPNADP+ oxidoreductase
   5-methyl-3-oxo-hexanoyl-ACP + proton + Nicotinamide adenine dinucleotide phosphate - reduced ⇌ 5-methyl-3-hydroxy-hexanoyl-ACP + Nicotinamide adenine dinucleotide phosphate  (cytosol)
   Genes: g.216026.CDS.746 or g.216026.CDS.2071 or g.216026.CDS.1045 or g.216026.CDS.1998 or g.216026.CDS.4218 or g.216026.CDS.1447 or g.216026.CDS.1936 or g.216026.CDS.1063 or g.216026.CDS.3924 or g.216026.CDS.5462 or g.216026.CDS.3665 or g.216026.CDS.4200 or g.216026.CDS.1875 or g.216026.CDS.698 or g.216026.CDS.323 or g.216026.CDS.2178

9. 5-methyl-3-hydroxy-hexanoyl-ACP hydro-lyase
   5-methyl-3-hydroxy-hexanoyl-ACP → 5-methyl-trans-hex-2-enoyl-ACP + Water  (cytosol)
   Genes: unknown gene

10. 5-methyl-trans-hex-2-enoyl-ACPNAD+ oxidoreductase (A-specific)
   5-methyl-trans-hex-2-enoyl-ACP + proton + Nicotinamide adenine dinucleotide - reduced → 5-methyl-hexanoyl-ACP + Nicotinamide adenine dinucleotide  (cytosol)
   Genes: g.216026.CDS.1266

11. 5-methyl-hexanoyl-ACPmalonyl-[acyl-carrier-protein] C-acyltransferase (decarboxylating)
   5-methyl-hexanoyl-ACP + proton + Malonyl-[acyl-carrier protein] → 7-methyl-3-oxo-octanoyl-ACP + acyl carrier protein + carbon dioxide  (cytosol)
   Genes: (g.216026.CDS.1687 or g.216026.CDS.1012 or g.216026.CDS.2766 or g.216026.CDS.1203) and (g.216026.CDS.2652 or g.216026.CDS.676 or g.216026.CDS.1833)

12. 7-methyl-3-oxo-octanoyl-ACPNADP+ oxidoreductase
   7-methyl-3-oxo-octanoyl-ACP + proton + Nicotinamide adenine dinucleotide phosphate - reduced ⇌ 7-methyl-3-hydroxy-octanoyl-ACP + Nicotinamide adenine dinucleotide phosphate  (cytosol)
   Genes: g.216026.CDS.1936 or g.216026.CDS.3924 or g.216026.CDS.1063 or g.216026.CDS.1875 or g.216026.CDS.698 or g.216026.CDS.4200 or g.216026.CDS.3665 or g.216026.CDS.5462 or g.216026.CDS.2178 or g.216026.CDS.323 or g.216026.CDS.2071 or g.216026.CDS.746 or g.216026.CDS.1998 or g.216026.CDS.1045 or g.216026.CDS.1447 or g.216026.CDS.4218

13. 7-methyl-3-hydroxy-octanoyl-ACP hydro-lyase
   7-methyl-3-hydroxy-octanoyl-ACP → 7-methyl-trans-oct-2-enoyl-ACP + Water  (cytosol)
   Genes: unknown gene

14. 7-methyl-trans-oct-2-enoyl-ACPNAD+ oxidoreductase (A-specific)
   7-methyl-trans-oct-2-enoyl-ACP + proton + Nicotinamide adenine dinucleotide - reduced → 7-methyl-octanoyl-ACP + Nicotinamide adenine dinucleotide  (cytosol)
   Genes: g.216026.CDS.1266

15. 7-methyl-octanoyl-ACPmalonyl-[acyl-carrier-protein] C-acyltransferase (decarboxylating)
   7-methyl-octanoyl-ACP + proton + Malonyl-[acyl-carrier protein] → 9-methyl-3-oxo-decanoyl-ACP + acyl carrier protein + carbon dioxide  (cytosol)
   Genes: (g.216026.CDS.1203 or g.216026.CDS.2766 or g.216026.CDS.1012 or g.216026.CDS.1687) and (g.216026.CDS.1833 or g.216026.CDS.2652 or g.216026.CDS.676)

16. 9-methyl-3-oxo-decanoyl-ACPNADP+ oxidoreductase
   9-methyl-3-oxo-decanoyl-ACP + proton + Nicotinamide adenine dinucleotide phosphate - reduced ⇌ 9-methyl-3-hydroxy-decanoyl-ACP + Nicotinamide adenine dinucleotide phosphate  (cytosol)
   Genes: g.216026.CDS.698 or g.216026.CDS.1875 or g.216026.CDS.3665 or g.216026.CDS.4200 or g.216026.CDS.5462 or g.216026.CDS.2178 or g.216026.CDS.323 or g.216026.CDS.1936 or g.216026.CDS.3924 or g.216026.CDS.1063 or g.216026.CDS.1998 or g.216026.CDS.1045 or g.216026.CDS.1447 or g.216026.CDS.4218 or g.216026.CDS.2071 or g.216026.CDS.746

17. 9-methyl-3-hydroxy-decanoyl-ACP hydro-lyase
   9-methyl-3-hydroxy-decanoyl-ACP → 9-methyl-trans-dec-2-enoyl-ACP + Water  (cytosol)
   Genes: unknown gene

18. 9-methyl-trans-dec-2-enoyl-ACPNAD+ oxidoreductase (A-specific)
   9-methyl-trans-dec-2-enoyl-ACP + proton + Nicotinamide adenine dinucleotide - reduced → 9-methyl-decanoyl-ACP + Nicotinamide adenine dinucleotide  (cytosol)
   Genes: g.216026.CDS.1266

19. 9-methyl-decanoyl-ACPmalonyl-[acyl-carrier-protein] C-acyltransferase (decarboxylating)
   9-methyl-decanoyl-ACP + proton + Malonyl-[acyl-carrier protein] → 11-methyl-3-oxo-dodecanoyl-ACP + acyl carrier protein + carbon dioxide  (cytosol)
   Genes: (g.216026.CDS.1833 or g.216026.CDS.676 or g.216026.CDS.2652) and (g.216026.CDS.1687 or g.216026.CDS.1012 or g.216026.CDS.2766 or g.216026.CDS.1203)

20. 11-methyl-3-oxo-dodecanoyl-ACPNADP+ oxidoreductase
   11-methyl-3-oxo-dodecanoyl-ACP + proton + Nicotinamide adenine dinucleotide phosphate - reduced ⇌ 11-methyl-3-hydroxy-dodecanoyl-ACP + Nicotinamide adenine dinucleotide phosphate  (cytosol)
   Genes: g.216026.CDS.698 or g.216026.CDS.1875 or g.216026.CDS.5462 or g.216026.CDS.3665 or g.216026.CDS.4200 or g.216026.CDS.2178 or g.216026.CDS.323 or g.216026.CDS.1936 or g.216026.CDS.3924 or g.216026.CDS.1063 or g.216026.CDS.1045 or g.216026.CDS.1998 or g.216026.CDS.1447 or g.216026.CDS.4218 or g.216026.CDS.746 or g.216026.CDS.2071

21. 11-methyl-3-hydroxy-dodecanoyl-ACP hydro-lyase
   11-methyl-3-hydroxy-dodecanoyl-ACP → 11-methyl-trans-dodec-2-enoyl-ACP + Water  (cytosol)
   Genes: unknown gene

22. 11-methyl-trans-dodec-2-enoyl-ACPNAD+ oxidoreductase (A-specific)
   11-methyl-trans-dodec-2-enoyl-ACP + proton + Nicotinamide adenine dinucleotide - reduced → 11-methyl-dodecanoyl-ACP + Nicotinamide adenine dinucleotide  (cytosol)
   Genes: g.216026.CDS.1266

23. 11-methyl-dodecanoyl-ACPmalonyl-[acyl-carrier-protein] C-acyltransferase (decarboxylating)
   11-methyl-dodecanoyl-ACP + proton + Malonyl-[acyl-carrier protein] → 13-methyl-3-oxo-tetra-decanoyl-ACP + acyl carrier protein + carbon dioxide  (cytosol)
   Genes: (g.216026.CDS.1012 or g.216026.CDS.2766 or g.216026.CDS.1203 or g.216026.CDS.1687) and (g.216026.CDS.2652 or g.216026.CDS.676 or g.216026.CDS.1833)

24. 13-methyl-3-oxo-tetra-decanoyl-ACPNADP+ oxidoreductase
   13-methyl-3-oxo-tetra-decanoyl-ACP + proton + Nicotinamide adenine dinucleotide phosphate - reduced ⇌ 13-methyl-3-hydroxy-tetra-decanoyl-ACP + Nicotinamide adenine dinucleotide phosphate  (cytosol)
   Genes: g.216026.CDS.5462 or g.216026.CDS.3665 or g.216026.CDS.4200 or g.216026.CDS.698 or g.216026.CDS.1875 or g.216026.CDS.323 or g.216026.CDS.2178 or g.216026.CDS.1936 or g.216026.CDS.1063 or g.216026.CDS.3924 or g.216026.CDS.1045 or g.216026.CDS.1998 or g.216026.CDS.4218 or g.216026.CDS.1447 or g.216026.CDS.746 or g.216026.CDS.2071

25. 13-methyl-3-hydroxy-tetra-decanoyl-ACP hydro-lyase
   13-methyl-3-hydroxy-tetra-decanoyl-ACP → 13-methyl-trans-tetra-dec-2-enoyl-ACP + Water  (cytosol)
   Genes: unknown gene

26. 13-methyl-trans-tetra-dec-2-enoyl-ACPNAD+ oxidoreductase (A-specific)
   13-methyl-trans-tetra-dec-2-enoyl-ACP + proton + Nicotinamide adenine dinucleotide - reduced → 13-methyl-tetra-decanoyl-ACP + Nicotinamide adenine dinucleotide  (cytosol)
   Genes: g.216026.CDS.1266

27. 13-methyl-tetra-decanoyl-ACPmalonyl-[acyl-carrier-protein] C-acyltransferase (decarboxylating)
   13-methyl-tetra-decanoyl-ACP + proton + Malonyl-[acyl-carrier protein] → 15-methyl-3-oxo-hexa-decanoyl-ACP + acyl carrier protein + carbon dioxide  (cytosol)
   Genes: (g.216026.CDS.1833 or g.216026.CDS.2652 or g.216026.CDS.676) and (g.216026.CDS.1687 or g.216026.CDS.2766 or g.216026.CDS.1012 or g.216026.CDS.1203)

28. 15-methyl-3-oxo-hexa-decanoyl-ACPNADP+ oxidoreductase
   15-methyl-3-oxo-hexa-decanoyl-ACP + proton + Nicotinamide adenine dinucleotide phosphate - reduced ⇌ 15-methyl-3-hydroxy-hexa-decanoyl-ACP + Nicotinamide adenine dinucleotide phosphate  (cytosol)
   Genes: g.216026.CDS.1063 or g.216026.CDS.3924 or g.216026.CDS.1936 or g.216026.CDS.323 or g.216026.CDS.2178 or g.216026.CDS.5462 or g.216026.CDS.3665 or g.216026.CDS.4200 or g.216026.CDS.698 or g.216026.CDS.1875 or g.216026.CDS.746 or g.216026.CDS.2071 or g.216026.CDS.4218 or g.216026.CDS.1447 or g.216026.CDS.1045 or g.216026.CDS.1998

29. 15-methyl-3-hydroxy-hexa-decanoyl-ACP hydro-lyase
   15-methyl-3-hydroxy-hexa-decanoyl-ACP → 15-methyl-trans-hexa-dec-2-enoyl-ACP + Water  (cytosol)
   Genes: unknown gene

30. 15-methyl-trans-hexa-dec-2-enoyl-ACPNAD+ oxidoreductase (A-specific)
   15-methyl-trans-hexa-dec-2-enoyl-ACP + proton + Nicotinamide adenine dinucleotide - reduced → 15-methyl-hexa-decanoyl-ACP + Nicotinamide adenine dinucleotide  (cytosol)
   Genes: g.216026.CDS.1266

31. 4-methyl-3-oxo-hexanoyl-ACPmalonyl-[acyl-carrier-protein] C-acyltransferase (decarboxylating)
   2-methylbutanoyl-ACP,2-methylbutyryl-ACP + proton + Malonyl-[acyl-carrier protein] → 4-methyl-3-oxo-hexanoyl-ACP + acyl carrier protein + carbon dioxide  (cytosol)
   Genes: (g.216026.CDS.676 or g.216026.CDS.2652 or g.216026.CDS.1833) and (g.216026.CDS.1687 or g.216026.CDS.1012 or g.216026.CDS.2766 or g.216026.CDS.1203)

32. 4-methyl-3-oxo-hexanoyl-ACPNADP+ oxidoreductase
   4-methyl-3-oxo-hexanoyl-ACP + proton + Nicotinamide adenine dinucleotide phosphate - reduced ⇌ 4-methyl-3-hydroxy-hexanoyl-ACP + Nicotinamide adenine dinucleotide phosphate  (cytosol)
   Genes: g.216026.CDS.1936 or g.216026.CDS.3924 or g.216026.CDS.1063 or g.216026.CDS.698 or g.216026.CDS.1875 or g.216026.CDS.5462 or g.216026.CDS.3665 or g.216026.CDS.4200 or g.216026.CDS.2178 or g.216026.CDS.323 or g.216026.CDS.746 or g.216026.CDS.2071 or g.216026.CDS.1045 or g.216026.CDS.1998 or g.216026.CDS.1447 or g.216026.CDS.4218

33. 4-methyl-3-hydroxy-hexanoyl-ACP hydro-lyase
   4-methyl-3-hydroxy-hexanoyl-ACP → 4-methyl-trans-hex-2-enoyl-ACP + Water  (cytosol)
   Genes: unknown gene

34. 4-methyl-trans-hex-2-enoyl-ACPNAD+ oxidoreductase (A-specific)
   4-methyl-trans-hex-2-enoyl-ACP + proton + Nicotinamide adenine dinucleotide - reduced → 4-methyl-hexanoyl-ACP + Nicotinamide adenine dinucleotide  (cytosol)
   Genes: g.216026.CDS.1266

35. 4-methyl-hexanoyl-ACPmalonyl-[acyl-carrier-protein] C-acyltransferase (decarboxylating)
   4-methyl-hexanoyl-ACP + proton + Malonyl-[acyl-carrier protein] → 6-methyl-3-oxo-octanoyl-ACP + acyl carrier protein + carbon dioxide  (cytosol)
   Genes: (g.216026.CDS.1687 or g.216026.CDS.2766 or g.216026.CDS.1203 or g.216026.CDS.1012) and (g.216026.CDS.676 or g.216026.CDS.2652 or g.216026.CDS.1833)

36. 6-methyl-3-oxo-octanoyl-ACPNADP+ oxidoreductase
   6-methyl-3-oxo-octanoyl-ACP + proton + Nicotinamide adenine dinucleotide phosphate - reduced ⇌ 6-methyl-3-hydroxy-octanoyl-ACP + Nicotinamide adenine dinucleotide phosphate  (cytosol)
   Genes: g.216026.CDS.5462 or g.216026.CDS.3665 or g.216026.CDS.4200 or g.216026.CDS.1875 or g.216026.CDS.698 or g.216026.CDS.323 or g.216026.CDS.2178 or g.216026.CDS.1936 or g.216026.CDS.1063 or g.216026.CDS.3924 or g.216026.CDS.1045 or g.216026.CDS.1998 or g.216026.CDS.4218 or g.216026.CDS.1447 or g.216026.CDS.746 or g.216026.CDS.2071

37. 6-methyl-3-hydroxy-octanoyl-ACP hydro-lyase
   6-methyl-3-hydroxy-octanoyl-ACP → 6-methyl-trans-oct-2-enoyl-ACP + Water  (cytosol)
   Genes: unknown gene

38. 6-methyl-trans-oct-2-enoyl-ACPNAD+ oxidoreductase (A-specific)
   6-methyl-trans-oct-2-enoyl-ACP + proton + Nicotinamide adenine dinucleotide - reduced → 6-methyl-octanoyl-ACP + Nicotinamide adenine dinucleotide  (cytosol)
   Genes: g.216026.CDS.1266

39. 6-methyl-octanoyl-ACPmalonyl-[acyl-carrier-protein] C-acyltransferase (decarboxylating)
   6-methyl-octanoyl-ACP + proton + Malonyl-[acyl-carrier protein] → 8-methyl-3-oxo-decanoyl-ACP + acyl carrier protein + carbon dioxide  (cytosol)
   Genes: (g.216026.CDS.1833 or g.216026.CDS.2652 or g.216026.CDS.676) and (g.216026.CDS.1687 or g.216026.CDS.1203 or g.216026.CDS.2766 or g.216026.CDS.1012)

40. 8-methyl-3-oxo-decanoyl-ACPNADP+ oxidoreductase
   8-methyl-3-oxo-decanoyl-ACP + proton + Nicotinamide adenine dinucleotide phosphate - reduced ⇌ 8-methyl-3-hydroxy-decanoyl-ACP + Nicotinamide adenine dinucleotide phosphate  (cytosol)
   Genes: g.216026.CDS.746 or g.216026.CDS.2071 or g.216026.CDS.4218 or g.216026.CDS.1447 or g.216026.CDS.1045 or g.216026.CDS.1998 or g.216026.CDS.1063 or g.216026.CDS.3924 or g.216026.CDS.1936 or g.216026.CDS.323 or g.216026.CDS.2178 or g.216026.CDS.5462 or g.216026.CDS.4200 or g.216026.CDS.3665 or g.216026.CDS.1875 or g.216026.CDS.698

41. 8-methyl-3-hydroxy-decanoyl-ACP hydro-lyase
   8-methyl-3-hydroxy-decanoyl-ACP → 8-methyl-trans-dec-2-enoyl-ACP + Water  (cytosol)
   Genes: unknown gene

42. 8-methyl-trans-dec-2-enoyl-ACPNAD+ oxidoreductase (A-specific)
   8-methyl-trans-dec-2-enoyl-ACP + proton + Nicotinamide adenine dinucleotide - reduced → 8-methyl-decanoyl-ACP + Nicotinamide adenine dinucleotide  (cytosol)
   Genes: g.216026.CDS.1266

43. 8-methyl-decanoyl-ACPmalonyl-[acyl-carrier-protein] C-acyltransferase (decarboxylating)
   8-methyl-decanoyl-ACP + proton + Malonyl-[acyl-carrier protein] → 10-methyl-3-oxo-dodecanoyl-ACP + acyl carrier protein + carbon dioxide  (cytosol)
   Genes: (g.216026.CDS.1833 or g.216026.CDS.676 or g.216026.CDS.2652) and (g.216026.CDS.1687 or g.216026.CDS.2766 or g.216026.CDS.1203 or g.216026.CDS.1012)

44. 10-methyl-3-oxo-dodecanoyl-ACPNADP+ oxidoreductase
   10-methyl-3-oxo-dodecanoyl-ACP + proton + Nicotinamide adenine dinucleotide phosphate - reduced ⇌ 10-methyl-3-hydroxy-dodecanoyl-ACP + Nicotinamide adenine dinucleotide phosphate  (cytosol)
   Genes: g.216026.CDS.746 or g.216026.CDS.2071 or g.216026.CDS.1447 or g.216026.CDS.4218 or g.216026.CDS.1045 or g.216026.CDS.1998 or g.216026.CDS.3924 or g.216026.CDS.1063 or g.216026.CDS.1936 or g.216026.CDS.2178 or g.216026.CDS.323 or g.216026.CDS.1875 or g.216026.CDS.698 or g.216026.CDS.5462 or g.216026.CDS.3665 or g.216026.CDS.4200

45. 10-methyl-3-hydroxy-dodecanoyl-ACP hydro-lyase
   10-methyl-3-hydroxy-dodecanoyl-ACP → 10-methyl-trans-dodec-2-enoyl-ACP + Water  (cytosol)
   Genes: unknown gene

46. 10-methyl-trans-dodec-2-enoyl-ACPNAD+ oxidoreductase (A-specific)
   10-methyl-trans-dodec-2-enoyl-ACP + proton + Nicotinamide adenine dinucleotide - reduced → 10-methyl-dodecanoyl-ACP + Nicotinamide adenine dinucleotide  (cytosol)
   Genes: g.216026.CDS.1266

47. 10-methyl-dodecanoyl-ACPmalonyl-[acyl-carrier-protein] C-acyltransferase (decarboxylating)
   10-methyl-dodecanoyl-ACP + proton + Malonyl-[acyl-carrier protein] → 12-methyl-3-oxo-tetra-decanoyl-ACP + acyl carrier protein + carbon dioxide  (cytosol)
   Genes: (g.216026.CDS.1833 or g.216026.CDS.676 or g.216026.CDS.2652) and (g.216026.CDS.1012 or g.216026.CDS.2766 or g.216026.CDS.1203 or g.216026.CDS.1687)

48. 12-methyl-3-oxo-tetra-decanoyl-ACPNADP+ oxidoreductase
   12-methyl-3-oxo-tetra-decanoyl-ACP + proton + Nicotinamide adenine dinucleotide phosphate - reduced ⇌ 12-methyl-3-hydroxy-tetra-decanoyl-ACP + Nicotinamide adenine dinucleotide phosphate  (cytosol)
   Genes: g.216026.CDS.3924 or g.216026.CDS.1063 or g.216026.CDS.1936 or g.216026.CDS.2178 or g.216026.CDS.323 or g.216026.CDS.1875 or g.216026.CDS.698 or g.216026.CDS.5462 or g.216026.CDS.3665 or g.216026.CDS.4200 or g.216026.CDS.746 or g.216026.CDS.2071 or g.216026.CDS.1447 or g.216026.CDS.4218 or g.216026.CDS.1045 or g.216026.CDS.1998

49. 12-methyl-3-hydroxy-tetra-decanoyl-ACP hydro-lyase
   12-methyl-3-hydroxy-tetra-decanoyl-ACP → 12-methyl-trans-tetra-dec-2-enoyl-ACP + Water  (cytosol)
   Genes: unknown gene

50. 12-methyl-trans-tetra-dec-2-enoyl-ACPNAD+ oxidoreductase (A-specific)
   12-methyl-trans-tetra-dec-2-enoyl-ACP + proton + Nicotinamide adenine dinucleotide - reduced → 12-methyl-tetra-decanoyl-ACP + Nicotinamide adenine dinucleotide  (cytosol)
   Genes: g.216026.CDS.1266

51. 12-methyl-tetra-decanoyl-ACPmalonyl-[acyl-carrier-protein] C-acyltransferase (decarboxylating)
   12-methyl-tetra-decanoyl-ACP + proton + Malonyl-[acyl-carrier protein] → 14-methyl-3-oxo-hexa-decanoyl-ACP + acyl carrier protein + carbon dioxide  (cytosol)
   Genes: (g.216026.CDS.1833 or g.216026.CDS.2652 or g.216026.CDS.676) and (g.216026.CDS.1687 or g.216026.CDS.1203 or g.216026.CDS.2766 or g.216026.CDS.1012)

52. 14-methyl-3-oxo-hexa-decanoyl-ACPNADP+ oxidoreductase
   14-methyl-3-oxo-hexa-decanoyl-ACP + proton + Nicotinamide adenine dinucleotide phosphate - reduced ⇌ 14-methyl-3-hydroxy-hexa-decanoyl-ACP + Nicotinamide adenine dinucleotide phosphate  (cytosol)
   Genes: g.216026.CDS.2071 or g.216026.CDS.746 or g.216026.CDS.4218 or g.216026.CDS.1447 or g.216026.CDS.1998 or g.216026.CDS.1045 or g.216026.CDS.1063 or g.216026.CDS.3924 or g.216026.CDS.1936 or g.216026.CDS.323 or g.216026.CDS.2178 or g.216026.CDS.3665 or g.216026.CDS.4200 or g.216026.CDS.5462 or g.216026.CDS.1875 or g.216026.CDS.698

53. 14-methyl-3-hydroxy-hexa-decanoyl-ACP hydro-lyase
   14-methyl-3-hydroxy-hexa-decanoyl-ACP → 14-methyl-trans-hexa-dec-2-enoyl-ACP + Water  (cytosol)
   Genes: unknown gene

54. 14-methyl-trans-hexa-dec-2-enoyl-ACPNAD+ oxidoreductase (A-specific)
   14-methyl-trans-hexa-dec-2-enoyl-ACP + proton + Nicotinamide adenine dinucleotide - reduced → 14-methyl-hexa-decanoyl-ACP + Nicotinamide adenine dinucleotide  (cytosol)
   Genes: g.216026.CDS.1266

55. enoyl-[acyl-carrier-protein] reductase (NADH) (n-C10:0), EC 2.3.1.-
   proton + Nicotinamide adenine dinucleotide - reduced + trans-Dec-2-enoyl-[acyl-carrier protein] → Decanoyl-ACP (n-C10:0ACP) + Nicotinamide adenine dinucleotide  (cytosol)
   Genes: g.216026.CDS.1266

56. 3-oxoacyl-[acyl-carrier-protein] synthase (n-C12:0), EC 2.3.1.86
   Decanoyl-ACP (n-C10:0ACP) + proton + Malonyl-[acyl-carrier protein] → 3-Oxododecanoyl-[acyl-carrier protein] + acyl carrier protein + carbon dioxide  (cytosol)
   Genes: ((g.216026.CDS.1833 or g.216026.CDS.676 or g.216026.CDS.2652) and (g.216026.CDS.1687 or g.216026.CDS.2766 or g.216026.CDS.1012 or g.216026.CDS.1203)) or g.216026.CDS.3823

57. 3-oxoacyl-[acyl-carrier-protein] reductase (n-C12:0), EC 1.1.1.100, 2.3.1.-, 2.3.1.85
   3-Oxododecanoyl-[acyl-carrier protein] + proton + Nicotinamide adenine dinucleotide phosphate - reduced ⇌ (R)-3-Hydroxydodecanoyl-[acyl-carrier protein] + Nicotinamide adenine dinucleotide phosphate  (cytosol)
   Genes: g.216026.CDS.1998 or g.216026.CDS.1045 or g.216026.CDS.1447 or g.216026.CDS.4218 or g.216026.CDS.2071 or g.216026.CDS.746 or g.216026.CDS.1875 or g.216026.CDS.698 or g.216026.CDS.4200 or g.216026.CDS.3665 or g.216026.CDS.5462 or g.216026.CDS.2178 or g.216026.CDS.323 or g.216026.CDS.1936 or g.216026.CDS.3924 or g.216026.CDS.1063

58. 10-methyl-trans-undec-2-enoyl-ACPNAD+ oxidoreductase (A-specific)
   10-methyl-trans-undec-2-enoyl-ACP + proton + Nicotinamide adenine dinucleotide - reduced → 10-methyl-undecanoyl-ACP + Nicotinamide adenine dinucleotide  (cytosol)
   Genes: g.216026.CDS.1266

59. 10-methyl-undecanoyl-ACPmalonyl-[acyl-carrier-protein] C-acyltransferase (decarboxylating)
   10-methyl-undecanoyl-ACP + proton + Malonyl-[acyl-carrier protein] → 12-methyl-3-oxo-tridecanoyl-ACP + acyl carrier protein + carbon dioxide  (cytosol)
   Genes: (g.216026.CDS.1687 or g.216026.CDS.1012 or g.216026.CDS.2766 or g.216026.CDS.1203) and (g.216026.CDS.1833 or g.216026.CDS.676 or g.216026.CDS.2652)

60. 12-methyl-3-oxo-tridecanoyl-ACPNADP+ oxidoreductase
   12-methyl-3-oxo-tridecanoyl-ACP + proton + Nicotinamide adenine dinucleotide phosphate - reduced ⇌ 12-methyl-3-hydroxy-tridecanoyl-ACP + Nicotinamide adenine dinucleotide phosphate  (cytosol)
   Genes: g.216026.CDS.323 or g.216026.CDS.2178 or g.216026.CDS.3665 or g.216026.CDS.4200 or g.216026.CDS.5462 or g.216026.CDS.698 or g.216026.CDS.1875 or g.216026.CDS.1063 or g.216026.CDS.3924 or g.216026.CDS.1936 or g.216026.CDS.4218 or g.216026.CDS.1447 or g.216026.CDS.1998 or g.216026.CDS.1045 or g.216026.CDS.2071 or g.216026.CDS.746

61. enoyl-[acyl-carrier-protein] reductase (NADH) (n-C12:0), EC 2.3.1.-
   proton + Nicotinamide adenine dinucleotide - reduced + trans-Dodec-2-enoyl-[acyl-carrier protein] → Dodecanoyl-ACP (n-C12:0ACP) + Nicotinamide adenine dinucleotide  (cytosol)
   Genes: g.216026.CDS.1266

62. enoyl-[acyl-carrier-protein] reductase (NADH) (n-C12:1), EC 1.3.1.9
   proton + Nicotinamide adenine dinucleotide - reduced + trans-3-cis-5-dodecenoyl-[acyl-carrier protein] → cis-dodec-5-enoyl-[acyl-carrier protein] (n-C12:1) + Nicotinamide adenine dinucleotide  (cytosol)

63. 3-oxoacyl-[acyl-carrier-protein] synthase (n-C14:1), EC 2.3.1.41
   cis-dodec-5-enoyl-[acyl-carrier protein] (n-C12:1) + proton + Malonyl-[acyl-carrier protein] → 3-oxo-cis-myristol-7-eoyl-[acyl-carrier protein] + acyl carrier protein + carbon dioxide  (cytosol)

64. 12-methyl-trans-tridec-2-enoyl-ACPNAD+ oxidoreductase (A-specific)
   12-methyl-trans-tridec-2-enoyl-ACP + proton + Nicotinamide adenine dinucleotide - reduced → 12-methyl-tridecanoyl-ACP + Nicotinamide adenine dinucleotide  (cytosol)
   Genes: g.216026.CDS.1266

65. 12-methyl-tridecanoyl-ACPmalonyl-[acyl-carrier-protein] C-acyltransferase (decarboxylating)
   12-methyl-tridecanoyl-ACP + proton + Malonyl-[acyl-carrier protein] → 14-methyl-3-oxo-pentadecanoyl-ACP + acyl carrier protein + carbon dioxide  (cytosol)
   Genes: (g.216026.CDS.2652 or g.216026.CDS.676 or g.216026.CDS.1833) and (g.216026.CDS.1012 or g.216026.CDS.2766 or g.216026.CDS.1203 or g.216026.CDS.1687)

66. 14-methyl-3-oxo-pentadecanoyl-ACPNADP+ oxidoreductase
   14-methyl-3-oxo-pentadecanoyl-ACP + proton + Nicotinamide adenine dinucleotide phosphate - reduced ⇌ 14-methyl-3-hydroxy-pentadecanoyl-ACP + Nicotinamide adenine dinucleotide phosphate  (cytosol)
   Genes: g.216026.CDS.1998 or g.216026.CDS.1045 or g.216026.CDS.1447 or g.216026.CDS.4218 or g.216026.CDS.2071 or g.216026.CDS.746 or g.216026.CDS.698 or g.216026.CDS.1875 or g.216026.CDS.3665 or g.216026.CDS.4200 or g.216026.CDS.5462 or g.216026.CDS.2178 or g.216026.CDS.323 or g.216026.CDS.1936 or g.216026.CDS.3924 or g.216026.CDS.1063

67. enoyl-[acyl-carrier-protein] reductase (NADH) (n-C14:0), EC 2.3.1.-
   proton + Nicotinamide adenine dinucleotide - reduced + trans-Tetradec-2-enoyl-[acyl-carrier protein] → Myristoyl-ACP (n-C14:0ACP) + Nicotinamide adenine dinucleotide  (cytosol)
   Genes: g.216026.CDS.1266

68. 3-oxoacyl-[acyl-carrier-protein] synthase (n-C16:0), EC 2.3.1.86
   proton + Malonyl-[acyl-carrier protein] + Myristoyl-ACP (n-C14:0ACP) → 3-Oxohexadecanoyl-[acyl-carrier protein] + acyl carrier protein + carbon dioxide  (cytosol)
   Genes: ((g.216026.CDS.1687 or g.216026.CDS.1203 or g.216026.CDS.2766 or g.216026.CDS.1012) and (g.216026.CDS.1833 or g.216026.CDS.2652 or g.216026.CDS.676)) or g.216026.CDS.3823

69. 3-oxoacyl-[acyl-carrier-protein] reductase (n-C16:0), EC 1.1.1.100, 2.3.1.-, 2.3.1.85
   3-Oxohexadecanoyl-[acyl-carrier protein] + proton + Nicotinamide adenine dinucleotide phosphate - reduced ⇌ R-3-hydroxypalmitoyl-[acyl-carrier protein] + Nicotinamide adenine dinucleotide phosphate  (cytosol)
   Genes: g.216026.CDS.323 or g.216026.CDS.2178 or g.216026.CDS.3665 or g.216026.CDS.4200 or g.216026.CDS.5462 or g.216026.CDS.698 or g.216026.CDS.1875 or g.216026.CDS.1063 or g.216026.CDS.3924 or g.216026.CDS.1936 or g.216026.CDS.4218 or g.216026.CDS.1447 or g.216026.CDS.1998 or g.216026.CDS.1045 or g.216026.CDS.2071 or g.216026.CDS.746

70. 3-hydroxy-palmetoyl-ACP synthesis
   2 proton + Malonyl-[acyl-carrier protein] + Myristoyl-ACP (n-C14:0ACP) + Nicotinamide adenine dinucleotide phosphate - reduced → R-3-hydroxypalmitoyl-[acyl-carrier protein] + acyl carrier protein + carbon dioxide + Nicotinamide adenine dinucleotide phosphate  (cytosol)